poly(3-O-beta-D-glucopyranosyl-N-acetylgalactosamine 1-phosphate) wall teichoic acid biosynthesis in Phycisphaera mikurensis
Subsystem of Phycisphaera-mikurensis (paromita98/RECONSTRUCTION-OF-GENOME-SCALE-METABOLIC-MODEL), a genome-scale metabolic model of Phycisphaera mikurensis. It holds 4 reactions and 3 genes.

- H2O + ATP → H+ + ADP + Phosphate in the cytosol. ATP phosphohydrolase (protein-secreting) (EC 7.1.2.2, 3.6.3.14), encoded by NC_017080_1_216319_217866 or NC_017080_1_2299585_2300325.
- H2O + UDP-N-acetylglucosamine → UDP + N-Acetyl-D-mannosamine in the cytosol. UDP-N-acetyl-D-glucosamine 2-epimerase (EC 5.1.3.14), encoded by NC_017080_1_2213298_2214422.
- UDP-N-acetylglucosamine ⇌ UDP-N-acetyl-D-mannosamine in the cytosol. UDP-N-acetyl-D-glucosamine 2-epimerase (EC 5.1.3.14), encoded by NC_017080_1_2213298_2214422.
- H2O + UDP-N-acetyl-D-mannosamine → UDP + N-Acetyl-D-mannosamine in the cytosol. N-acetyl-D-mannosamine N-acetylmannosaminohydrolase (EC 5.1.3.14), encoded by NC_017080_1_2213298_2214422.